One subsystem of 556499.3 (emmamglass/ProbioticsAndWomensHealth), a genome-scale metabolic model of Propionibacterium acidifaciens: 9 reactions and 8 genes.
The model file names no subsystems; reactions are grouped by the subsystem or pathway that their identifiers have in BiGG, VMH, KEGG or MetaCyc, so a group may be only a fragment of its pathway.
The model names genes by KEGG entries, such as pfre:RM25_0434. These are probably homologs, not this organism's own genes.

1. Atp:D-Glucosamine 6-Phosphotransferase, EC 2.7.1.1, 2.7.1.8
   ATP + GLUM <=> ADP + D-Glucosamine phosphate + H+  (cytosol)
   Genes: pfre:RM25_0434

2. N-Acetyl-D-glucosamine-6-phosphate amidohydrolase, EC 3.5.1.25
   N-Acetyl-D-glucosamine 6-phosphate + H2O <=> Acetate + D-Glucosamine phosphate  (cytosol)
   Genes: ssyi:EKG83_45700

3. Phosphoglucosamine Mutase, EC 5.4.2.10
   D-Glucosamine phosphate <=> D-Glucosamine1-phosphate  (cytosol)
   Genes: pacd:EGX94_02540

4. Glucosamine-1-Phosphate N-Acetyltransferase, EC 2.3.1.157
   D-Glucosamine1-phosphate + Acetyl-CoA => CoA + H+ + N-Acetyl-D-glucosamine1-phosphate  (cytosol)
   Genes: pacd:EGX94_03820

5. Udp-N-Acetylglucosamine Diphosphorylase, EC 2.7.7.23
   N-Acetyl-D-glucosamine1-phosphate + UTP <=> PPi + UDP-N-acetylglucosamine  (cytosol)
   Genes: pacd:EGX94_03820

6. Phosphoenolpyruvate:Udp-N-Acetyl-D-Glucosamine 1-Carboxyvinyl-Transferase, EC 2.5.1.7
   UDP-N-acetylglucosamine + Phosphoenolpyruvate => UDP-N-acetylglucosamine enolpyruvate + Phosphate  (cytosol)
   Genes: pacd:EGX94_00050

7. UDP-N-acetylmuramate:NADP+ oxidoreductase, EC 1.1.1.158, 1.3.1.98
   NADP + UDP-MurNAc <=> NADPH + H+ + UDP-N-acetylglucosamine enolpyruvate  (cytosol)
   Genes: pacd:EGX94_09450

8. UDP-N-acetylmuramate:NADP+ oxidoreductase, EC 1.1.1.158, 1.3.1.98
   UDP-MurNAc + NAD <=> NADH + H+ + UDP-N-acetylglucosamine enolpyruvate  (cytosol)
   Genes: pacd:EGX94_09450

9. chitobiose N-acetylglucosaminohydrolase, EC 3.2.1.52
   Chitobiose + H2O <=> 2 N-Acetyl-beta-D-glucosamine  (cytosol)
   Genes: abra:BN85314460 or pacd:EGX94_08555

Subsystem: Amino sugar and nucleotide sugar metabolism